Lysine metabolism in Bacteroides thetaiotaomicron
Subsystem of Bacteroides_thetaiotaomicron_VPI_5482&Escherichia_coli_str_K_12_substr_MG1655 (Aruldoss-Immanuel/Community_model), a genome-scale metabolic model of Bacteroides thetaiotaomicron. It holds 22 reactions and 16 genes.

1. L,L-diaminopimelate aminotransferase (26DAPLLAT_org1)
   LL-2,6-Diaminoheptanedioate + 2-Oxoglutarate <=> L-glutamate(1-) + H2O + H+ + 2,3,4,5-Tetrahydrodipicolinate  (c org1)
   Genes: 6666666.58896.peg.573_org1

2. diaminopimelate epimerase (DAPE_org1)
   LL-2,6-Diaminoheptanedioate <=> meso-2,6-Diaminoheptanedioate  (c org1)
   Genes: 6666666.58896.peg.574_org1

3. diaminopimelate decarboxylase (DAPDC_org1)
   meso-2,6-Diaminoheptanedioate + H+ => CO2 + L-lysinium(1+)  (c org1)
   Genes: 6666666.58896.peg.1461_org1

4. Lysine 2,3-aminomutase (EC 5.4.3.2) (LYSAM_org1)
   L-lysinium(1+) <=> (3S)-3,6-Diaminohexanoate  (c org1)
   Genes: 6666666.58896.peg.4768_org1

5. dihydrodipicolinate synthase (DHDPS_org1)
   L-Aspartate 4-semialdehyde + pyruvate => 2,3-Dihydrodipicolinate + 2 H2O + H+  (c org1)
   Genes: 6666666.58896.peg.3005_org1 or 6666666.58896.peg.940_org1

6. dihydrodipicolinate reductase (NADPH) (DHDPRy_org1)
   2,3-Dihydrodipicolinate + H+ + NADPH => NADP+ + 2,3,4,5-Tetrahydrodipicolinate  (c org1)
   Genes: 6666666.58896.peg.3550_org1

7. L-2-Amino-6-oxopimelate conversion to 2,3,4,5-Tetrahydrodipicolinate (spontaneous) (L2A6ODs_org1)
   L-2-Amino-6-oxopimelate => H2O + H+ + 2,3,4,5-Tetrahydrodipicolinate  (c org1)

8. 6-Amino-2-oxohexanoate cyclation (AOXHEXCYCL_org2)
   6-amino-2-oxohexanoic acid <=> 1-piperideine-2-carboxylate + H2O  (c org2)

9. dihydrodipicolinate synthase (DHDPS_org2)
   L-Aspartate 4-semialdehyde + pyruvate => 2,3-Dihydrodipicolinate + 2 H2O + H+  (c org2)
   Genes: 511145.12.peg.2574_org2

10. dihydrodipicolinate reductase (NADPH) (DHDPRy_org2)
   2,3-Dihydrodipicolinate + H+ + NADPH => NADP+ + 2,3,4,5-Tetrahydrodipicolinate  (c org2)
   Genes: 511145.12.peg.28_org2

11. tetrahydrodipicolinate succinylase (THDPS_org2)
   H2O + Succinyl-CoA + 2,3,4,5-Tetrahydrodipicolinate => CoA + N-Succinyl-2-L-amino-6-oxoheptanedioate  (c org2)
   Genes: 511145.12.peg.171_org2

12. succinyldiaminopimelate transaminase (SDPTA_org2)
   2-Oxoglutarate + N-Succinyl-LL-2,6-diaminoheptanedioate <=> L-glutamate(1-) + N-Succinyl-2-L-amino-6-oxoheptanedioate  (c org2)
   Genes: 511145.12.peg.3453_org2

13. 5-aminopentanoate:2-oxoglutarate aminotransferase (APTNAT_org2)
   5-Aminopentanoate + 2-Oxoglutarate <=> L-glutamate(1-) + 5-Oxopentanoate  (c org2)

14. glutarate-semialdehyde:NAD+ oxidoreductase (OXPTNDH_org2)
   H2O + NAD+ + 5-Oxopentanoate <=> Glutarate + 2 H+ + NADH  (c org2)

15. glutaryl-CoA synthetase (GLCOAS_org2)
   ATP + CoA + Glutarate => ADP + glutaryl-CoA(5-) + phosphate  (c org2)

16. L-2-Amino-6-oxopimelate conversion to 2,3,4,5-Tetrahydrodipicolinate (spontaneous) (L2A6ODs_org2)
   L-2-Amino-6-oxopimelate => H2O + H+ + 2,3,4,5-Tetrahydrodipicolinate  (c org2)

17. succinyl-diaminopimelate desuccinylase (SDPDS_org2)
   H2O + N-Succinyl-LL-2,6-diaminoheptanedioate => LL-2,6-Diaminoheptanedioate + Succinate  (c org2)
   Genes: 511145.12.peg.2566_org2

18. diaminopimelate epimerase (DAPE_org2)
   LL-2,6-Diaminoheptanedioate <=> meso-2,6-Diaminoheptanedioate  (c org2)
   Genes: 511145.12.peg.3925_org2

19. diaminopimelate decarboxylase (DAPDC_org2)
   meso-2,6-Diaminoheptanedioate + H+ => CO2 + L-lysinium(1+)  (c org2)
   Genes: 511145.12.peg.2936_org2

20. lysine decarboxylase (LYSDC_org2)
   H+ + L-lysinium(1+) => 1,5-Diaminopentane + CO2  (c org2)
   Genes: 511145.12.peg.193_org2 or 511145.12.peg.4263_org2

21. Cadaverine aminotranferase (DAPAT_org2)
   1,5-Diaminopentane + 2-Oxoglutarate => L-glutamate(1-) + H2O + H+ + Piperideine  (c org2)

22. Piperideine dehydrogenase (PPRDNDH_org2)
   2 H2O + NAD+ + Piperideine => 5-Aminopentanoate + H+ + NADH  (c org2)

Genes: 6666666.58896.peg.573_org1, 6666666.58896.peg.1461_org1, 6666666.58896.peg.574_org1, 6666666.58896.peg.3550_org1, 6666666.58896.peg.3005_org1, 6666666.58896.peg.940_org1, 6666666.58896.peg.4768_org1, 511145.12.peg.2936_org2, 511145.12.peg.3925_org2, 511145.12.peg.28_org2, 511145.12.peg.2574_org2, 511145.12.peg.193_org2, 511145.12.peg.4263_org2, 511145.12.peg.2566_org2, 511145.12.peg.3453_org2, 511145.12.peg.171_org2